One subsystem of FSW8-bin-3_model_KBase_model (celawson87/reverseEcology), a genome-scale metabolic model of an organism or community that the file does not name: 3 reactions and 4 genes.
The model file names no subsystems; reactions are grouped by the subsystem or pathway that their identifiers have in BiGG, VMH, KEGG or MetaCyc, so a group may be only a fragment of its pathway.

1. D arabino hex 3 ulose 6 phosphate isomerase, EC 5.3.1.27
   D-arabino-6-Phospho-hex-3-ulose ⇌ D-fructose-6-phosphate  (cytosol_0)
   Genes: FSW8-bin-3.genome.CDS.3022

2. ATP:D-fructose-6-phosphate 1-phosphotransferase, EC 2.7.1.11
   ATP + D-fructose-6-phosphate ⇌ ADP + H+ + D-fructose-1,6-bisphosphate  (cytosol_0)
   Genes: FSW8-bin-3.genome.CDS.2310

3. D fructose 1 6 bisphosphate D glyceraldehyde 3 phosphate lyase glycerone phosphate forming, EC 4.1.2.13
   D-fructose-1,6-bisphosphate ⇌ Glycerone-phosphate + Glyceraldehyde3-phosphate  (cytosol_0)
   Genes: ((FSW8-bin-3.genome.CDS.2053)) or ((FSW8-bin-3.genome.CDS.2112))

Genes: FSW8-bin-3.genome.CDS.2310, FSW8-bin-3.genome.CDS.2053, FSW8-bin-3.genome.CDS.2112, FSW8-bin-3.genome.CDS.3022

Subsystem: Methane metabolism